SRR9206371.asm1 (Gibbons-Lab/2021_microbiome_course_data): genome-scale metabolic model of an organism or community that the file does not name
File SRR9206371.asm1.xml.gz in the GitHub repository Gibbons-Lab/2021_microbiome_course_data.
Description: This model was built with CarveMe version 1.5.1

The model has 2010 reactions, 1248 metabolites and 520 genes. Metabolites by compartment: cytosol 830, periplasm 215, extracellular space 203.
The model file names no subsystems; reactions are grouped by the subsystem or pathway that their identifiers have in BiGG, VMH, KEGG or MetaCyc, so a group may be only a fragment of its pathway.

Subsystems (reactions, genes):
- Exchange and demand reactions: 196, 0
- Transport, Inner Membrane: 154, 46
- Transport: 106, 55
- Nucleotide Salvage Pathway: 102, 45
- Glycerophospholipid metabolism: 94, 12
- Alternate Carbon Metabolism: 91, 75
- Cofactor and Prosthetic Group Biosynthesis: 91, 77
- Transport, Outer Membrane Porin: 71, 2
- PHAs Metabolism: 71, 3
- Inorganic Ion Transport and Metabolism: 50, 35
- Nucleotide Metabolism: 46, 18
- Cell Envelope Biosynthesis: 45, 28
- Transport, extracellular: 33, 20
- Amino Acid Metabolism: 30, 20
- Glycolysis / Gluconeogenesis: 29, 36
- Purine and Pyrimidine Biosynthesis: 28, 28
- Reactions with no subsystem: 27, 21
- Arginine and proline metabolism: 27, 21
- Transport, Outer Membrane: 24, 7
- Murein Recycling: 23, 10
- Methionine Metabolism: 23, 12
- Oxidative Phosphorylation: 23, 26
- Histidine metabolism: 21, 15
- Pyruvate metabolism: 20, 24
- Valine, leucine, and isoleucine metabolism: 20, 15
- Pyrimidine metabolism: 19, 5
- Tyrosine, Tryptophan, and Phenylalanine Metabolism: 18, 16
- Butanoate metabolism: 17, 12
- Folate Metabolism: 16, 15
- Transport, solvent extrusion: 16, 7
- Threonine and Lysine Metabolism: 16, 21
- Cysteine Metabolism: 15, 15
- Fatty Acid Metabolism: 15, 6
- Cofactor and Prosthetic Group Metabolism: 15, 19
- Glycine and Serine Metabolism: 14, 15
- Membrane Lipid Metabolism: 13, 9
- Amino acids and related molecules: 13, 12
- Citric Acid Cycle: 12, 12
- Pentose phosphate pathway: 12, 10
- Xenobiotic tolerance: 11, 3
- Nucleotides and nucleic acids: 10, 6
- ATP-driven transport: 10, 4
- Starch and sucrose metabolism: 10, 11
- Alanine and Aspartate Metabolism: 9, 10
- Central Metabolism: 8, 12
- Purine metabolism: 8, 5
- Polyprenyl Metabolism: 8, 4
- Glutamate metabolism: 8, 10
- Murein Biosynthesis: 8, 5
- Metabolite Repair: 8, 1
- Lysine biosynthesis: 7, 6
- Glycine, serine and threonine metabolism: 7, 9
- Fructose and mannose metabolism: 6, 4
- Carbohydrates and related molecules: 6, 4
- NAD Metabolism: 6, 6
- Valine, leucine and isoleucine degradation: 6, 3
- Iron uptake and metabolism: 6, 4
- Lipid Metabolism: 6, 4
- Lipids: 5, 6
- Fatty Acid Degradation: 5, 6
- Nucleotides: 5, 2
- Transport, ABC system: 5, 5
- Nitrogen metabolism: 5, 4
- Methylglyoxal Metabolism: 5, 7
- Aromatic Compound degradation: 5, 2
- Folate biosynthesis: 5, 3
- Fatty acid activation: 5, 5
- Anaplerotic Reactions: 5, 5
- Pentose and glucuronate interconversions: 4, 2
- Propanoate metabolism: 4, 2
- Selenoamino acid metabolism: 4, 3
- Alginate biosynthesis: 4, 2
- Pyrimidine catabolism: 4, 2
- Heavy Metal Tolerance: 4, 2
- Redox Metabolism: 4, 4
- Galactose metabolism: 4, 3
- Fatty acid synthesis: 4, 6
- Terpenoid backbone biosynthesis: 4, 3
- Xylan Metabolism: 4, 2
- Carbohydrate Metabolism: 3, 2
- Amino acid metabolism: Valine, Leucine and Isoleucine biosynthesis: 3, 2
- Riboflavin metabolism: 3, 4
- Energy Production and Conversion: 3, 3
- Purine metabolism (De novo): 3, 4
- Sulfur metabolism: 3, 1
- Phenylalanine, tyrosine and tryptophan biosynthesis: 3, 2
- Nicotinate and nicotinamide metabolism: 3, 1
- Secondary transporters: 3, 3
- Alternate Carbon and Nitrogen source, D Amino acids Metabolism: 3, 1
- Glyoxylate and dicarboxylate metabolism: 3, 4
- One carbon pool by folate: 3, 5
- Stickland Reaction: 3, 2
- Channel-type facilitator: 3, 6
- Cell Wall/Membrane/Envelope Metabolism: 3, 3
- TCA cycle: 3, 5
- Alternate Carbon: 2, 1
- Pantothenate and CoA biosynthesis: 2, 2
- Transport of unknown mechanism: 2, 0
- ROS Detoxification: 2, 3
- Energy Metabolism: 2, 3
- Glucan Metabolism: 2, 2
- Mannan Metabolism: 2, 1
- Biomass and maintenance functions: 2, 2
- Gluconeogenesis: 2, 1
- Aminosugar metabolism: 2, 3
- Alanine, aspartate and glutamate metabolism: 1, 0
- PHB byosynthesis: 1, 1
- Aminosugars metabolism: 1, 0
- Alternate Carbon, Butanediol Metabolism: 1, 1
- Amino acid metabolism: Cysteine and Methionine metabolism: 1, 1
- IMP Biosynthesis: 1, 2
- Glycerolipid metabolism: 1, 3
- Ubiquinone Biosynthesis: 1, 1
- Cofactor and Prosthetic Group Biosynthesis, Pantothenate and CoA Biosynthesis: 1, 1
- Urea cycle/amino group metabolism: 1, 1
- Cell Envelope Biosynthesis, Cellulose Metabolism: 1, 1
- Lysine degradation: 1, 0
- Other Amino Acid Metabolism: 1, 2
- Other function: 1, 1
- Membrane bioenergetics: 1, 2
- Cholesterol metabolism: 1, 3
- Putative Transporters: 1, 1
- Glyoxylate Metabolism: 1, 1
- Photorespiration/Glyoxylate Degredation: 1, 1
- Glutathione metabolism: 1, 2
- Teichoic acid biosynthesis: 1, 1
- Sulfite metabolism: 1, 0
- Citrate cycle (TCA cycle): 1, 1
- Fatty acid elongation: 1, 5
- Laminarine Metabolism: 1, 2
- Lysine metabolism: 1, 1
- Cofactor and Prosthetic Group Biosynthesis, Terpenoid backbone biosynthesis: 1, 1
- Inositol phosphate metabolism: 1, 0
- Cofactor biosynthesis: Folate biosynthesis: 1, 2
- beta-Alanine metabolism: 1, 3
- Other: 1, 0
- NO3 transport: 1, 0
- Nitrite metabolism: 1, 1
- Ubiquinone and other terpenoid-quinone biosynthesis: 1, 0
- Vitamin B6 metabolism: 1, 0
- Aromatic Compounds Degradation, Phenylacetyl CoA Catabolom: 1, 0
- Vitamins and Cofactor Biosynthesis: 1, 1
- CoA Biosynthesis: 1, 1
- Translation: 1, 1
- PEP-dependent transporter: 1, 1
- Glycogen and sucrose metabolism: 1, 1
- Thiamine metabolism: 1, 0
- Tryptophan metabolism: 1, 2
- Peptidoglycan Metabolism: 1, 1

Biomass reaction Biomass reaction: 0.000223 10-Formyltetrahydrofolate + 0.513689 L-Alanine + 0.000223 S-Adenosyl-L-methionine + 0.295792 L-Arginine + 0.241055 L-Asparagine + 0.241055 L-Aspartate + 54.1248 ATP + 0.005205 Calcium + 0.005205 Chloride + 0.000576 Coenzyme A + 0.0001 Co2+ + 0.133508 CTP + 0.000709 Copper + 0.09158 L-Cysteine + 0.026166 DATP + 0.027017 DCTP + 0.027017 DGTP + 0.026166 DTTP + 0.000223 Flavin adenine dinucleotide oxidized + 0.006715 Fe2+ + 0.007808 Iron (Fe3+) + 0.26316 L-Glutamine + 0.26316 L-Glutamate + 0.612638 Glycine + 0.215096 GTP + 48.6015 H2O + 0.094738 L-Histidine + 0.290529 L-Isoleucine + 0.195193 Potassium + 0.450531 L-Leucine + 0.343161 L-Lysine + 0.153686 L-Methionine + 0.008675 Magnesium + 0.000223 5,10-Methylenetetrahydrofolate + 0.000691 Manganese + 0.0001 Menaquinol 8 + 0.001831 Nicotinamide adenine dinucleotide + 0.000447 Nicotinamide adenine dinucleotide phosphate + 0.185265 L-Phenylalanine + 0.221055 L-Proline + 0.000223 Pyridoxal 5'-phosphate + 0.000223 Riboflavin C17H20N4O6 + 0.215792 L-Serine + 0.004338 Sulfate + 0.000223 5,6,7,8-Tetrahydrofolate + 0.000223 Thiamine diphosphate + 0.253687 L-Threonine + 0.056843 L-Tryptophan + 0.137896 L-Tyrosine + 0.1 Undecaprenyl-diphospho-N-acetylmuramoyl-(N-acetylglucosamine)-L-ala-D-glu-meso-2,6-diaminopimeloyl-D-ala-D-ala + 0.144104 UTP + 0.423162 L-Valine + 0.000341 Zinc => 53.95 ADP + 53.95 H+ + 53.9457 Phosphate + 0.773903 Diphosphate